One subsystem of protein (wtscott31/megasphaera-mjr8396c-gem), a genome-scale metabolic model of Bifidobacterium adolescentis: 3 reactions and 1 gene.

1. NADPH:oxidized-thioredoxin oxidoreductase, EC 1.8.1.9
   H+ + NADPH + trdox → NADP + trdrd  (cytosol)
   Genes: WP_038445293.1

2. L-cysteine,glutathione:NADP+ oxidoreductase (disulfide-forming), EC 1.8.1.9
   NADPH + S-Glutathionyl-L-cysteine → NADP + L-Cysteine + GSH  (cytosol)
   Genes: WP_038445293.1

3. methaneselenol:NADP+ oxidoreductase, EC 1.8.1.9
   2 H+ + 2 NADPH + Methylselenic acid → 2 H2O + 2 NADP + Methaneselenol  (cytosol)
   Genes: WP_038445293.1

Subsystem: thioredoxin pathway